One subsystem of AGORA2 Enterococcus faecalis B15725, a genome-scale metabolic model of Enterococcus faecalis B15725, version 2.01: 11 reactions and 16 genes.

reaction | equation | compartment | EC | gene rule | PMID
S-adenosylhomocysteine nucleosidase reversible | S-Adenosyl-L-homocysteine + Water ⇌ Adenine + S-Ribosyl-L-homocysteine | cytosol | 3.2.2.9 | Q93_RS19190 and Q93_RS19190 | -
S-ribosylhomocysteine cleavage enzyme | S-Ribosyl-L-homocysteine → 4,5-dihydroxy-2,3-pentanedione + L-homocysteine | cytosol | 4.4.1.21 | Q93_RS12160 | -
Cystathionine Beta-Synthase | L-homocysteine + L-serine → L-cystathionine + Water | cytosol | 4.2.1.22 | 1151186.3.1253_5.peg or 1151186.3.3091_8.peg | -
Cystathionine G-Lyase | L-cystathionine + Water → 2-Oxobutanoate + L-cysteine + Ammonium | cytosol | 4.4.1.1 | Q93_RS10690 | -
Cysteine Desulfhydrase | L-cysteine + Water → Hydrogen sulfide + Ammonium + Pyruvate | cytosol | 4.4.1.1 | Q93_RS10690 or (Q93_RS11055 or Q93_RS20375) | -
cysteine synthase | O-Acetyl-L-serine + Hydrogen sulfide → Acetate + L-cysteine + proton | cytosol | 2.5.1.47 | 1151186.3.1253_5.peg or 1151186.3.3091_8.peg | -
cysteine synthase (Thiosulfate) | O-Acetyl-L-serine + Reduced thioredoxin + thiosulfate(2-) ⇌ Acetate + L-cysteine + proton + Sulfite + Oxidized thioredoxin | cytosol | 2.5.1.47 | Q93_RS14155 | -
L-methionine-S-oxide reductase, reversible | L-Methionine Sulfoxide + Reduced thioredoxin ⇌ Water + L-methionine + Oxidized thioredoxin | cytosol | 1.8.4.13, 1.8.4.14 | Q93_RS14610 | -
Methionine Adenosyltransferase | ATP + Water + L-methionine → S-Adenosyl-L-methionine + hydrogenphosphate + Diphosphate | cytosol | 2.5.1.6 | Q93_RS16750 | -
Serine acetyltransferase (EC 2.3.1.30) | Acetyl-CoA + L-serine → O-Acetyl-L-serine + Coenzyme A | cytosol | 2.3.1.30 | 1151186.3.2651_1.peg or 1151186.3.810_3.peg | -
L-Serine Ammonia-Lyase Ec:4.3.1.17 | L-serine → Ammonium + Pyruvate | cytosol | 4.3.1.17 | (Q93_RS19305 or Q93_RS09890) and (Q93_RS19310 or Q93_RS09885) | -

Genes: Q93_RS19190, Q93_RS10690, Q93_RS11055, Q93_RS20375, 1151186.3.1253_5.peg, 1151186.3.3091_8.peg, Q93_RS14155, Q93_RS16750, Q93_RS14610, Q93_RS12160, 1151186.3.2651_1.peg, 1151186.3.810_3.peg, Q93_RS19305, Q93_RS09890, Q93_RS19310, Q93_RS09885

Subsystem: Methionine and cysteine metabolism